Tryptophan metabolism in an organism or community that the file does not name
Subsystem of Model Exported from COBRA Toolbox (emilpaulitz/PCM), a genome-scale metabolic model of an organism or community that the file does not name. It holds 5 reactions and 37 genes.

reaction | equation | compartment | EC | gene rule | PMID
R02912: serotonin O-methyltransferase | Serotonin + 5-Methyltetrahydrofolate → 2 H+, proton + 5,6,7,8-Tetrahydrofolate + 5-Methoxytryptamine | chloroplast | 2.1.1.- | lcl_NC_035439.2_prot_XP_021973360.1_2360 | -
R01933: 2-oxoadipate dehydrogenase complex | NAD+ + CoA + 3 H+, proton + 2-Oxoadipate → NADH + CO2, carbon dioxide + Glutaryl-CoA | chloroplast | 1.2.1.- | lcl_NC_035437.2_prot_XP_022038126.1_1834 or lcl_NC_035443.2_prot_XP_021993427.1_1504 or lcl_NC_035443.2_prot_XP_021993428.1_1502 or lcl_NC_035447.2_prot_XP_022013135.1_4079 or lcl_NC_035449.2_prot_XP_022020677.1_3108 | -
R03096: indole-3-acetamide amidohydrolase | H2O, water + H+, proton + (Indol-3-yl)acetamide → Ammonia + Indole-3-acetate | chloroplast | 3.5.1.4 | GRMZM2G022192_T01.CDS or GRMZM5G819320_T01.CDS or GRMZM2G022192_T03.CDS or GRMZM5G819320_T02.CDS or GRMZM2G022192_T02.CDS or GRMZM2G443495_T02.CDS or GRMZM2G053466_T07.CDS or GRMZM2G169087_T01.CDS or GRMZM2G117614_T01.CDS or GRMZM2G053466_T08.CDS or GRMZM2G117614_T04.CDS or GRMZM2G111309_T01.CDS or GRMZM2G053466_T04.CDS or GRMZM2G443495_T04.CDS or GRMZM2G443495_T05.CDS or GRMZM2G159542_T02.CDS or GRMZM2G117614_T03.CDS or GRMZM2G443495_T01.CDS or GRMZM2G053466_T03.CDS or GRMZM2G159542_T01.CDS or GRMZM2G053466_T01.CDS or GRMZM2G053466_T02.CDS or GRMZM2G103825_T01.CDS or GRMZM2G023023_T01.CDS or GRMZM2G053466_T06.CDS or GRMZM2G443495_T03.CDS or GRMZM2G117614_T02.CDS or GRMZM2G053466_T05.CDS | -
R02669: rxn01931 | 3-Hydroxyanthranilate → CO2, carbon dioxide + 2-Aminophenol | chloroplast | 4.1.1.- | lcl_NC_035434.2_prot_XP_035835866.1_1343 or lcl_NC_035443.2_prot_XP_035835821.1_2376 or rbcL_GeneID:4055709_ribulose | -
R04904: 5-hydroxyindoleacetaldehyde:oxygen oxidoreductase | H2O, water + O2, oxygen + 5-Hydroxyindoleacetaldehyde → Hydrogen peroxide + 5-Hydroxyindoleacetate | chloroplast | 1.2.3.1 | unknown gene | -

Genes: lcl_NC_035437.2_prot_XP_022038126.1_1834, lcl_NC_035443.2_prot_XP_021993427.1_1504, lcl_NC_035443.2_prot_XP_021993428.1_1502, lcl_NC_035447.2_prot_XP_022013135.1_4079, lcl_NC_035449.2_prot_XP_022020677.1_3108, lcl_NC_035439.2_prot_XP_021973360.1_2360, lcl_NC_035434.2_prot_XP_035835866.1_1343, lcl_NC_035443.2_prot_XP_035835821.1_2376, rbcL_GeneID:4055709_ribulose, GRMZM2G022192_T01.CDS, GRMZM5G819320_T01.CDS, GRMZM2G022192_T03.CDS, GRMZM5G819320_T02.CDS, GRMZM2G022192_T02.CDS, GRMZM2G443495_T02.CDS, GRMZM2G053466_T07.CDS, GRMZM2G169087_T01.CDS, GRMZM2G117614_T01.CDS, GRMZM2G053466_T08.CDS, GRMZM2G117614_T04.CDS, GRMZM2G111309_T01.CDS, GRMZM2G053466_T04.CDS, GRMZM2G443495_T04.CDS, GRMZM2G443495_T05.CDS, GRMZM2G159542_T02.CDS, GRMZM2G117614_T03.CDS, GRMZM2G443495_T01.CDS, GRMZM2G053466_T03.CDS, GRMZM2G159542_T01.CDS, GRMZM2G053466_T01.CDS, GRMZM2G053466_T02.CDS, GRMZM2G103825_T01.CDS, GRMZM2G023023_T01.CDS, GRMZM2G053466_T06.CDS, GRMZM2G443495_T03.CDS, GRMZM2G117614_T02.CDS, GRMZM2G053466_T05.CDS